D-Alanine metabolism in Streptococcus salivarius
Subsystem of 1316413.3 (emmamglass/Bacterial_Pathogens_GENRE_Database), a genome-scale metabolic model of Streptococcus salivarius. It holds 3 reactions and 4 genes.
The model file names no subsystems; reactions are grouped by the subsystem or pathway that their identifiers have in BiGG, VMH, KEGG or MetaCyc, so a group may be only a fragment of its pathway.
The model names genes by KEGG entries, such as ssah:HSISS4_01633. These are probably homologs, not this organism's own genes.

reaction | equation | compartment | EC | gene rule | PMID
rxn38030_c: ALAR | L-Alanine ⇌ D-Alanine | cytosol | 5.1.1.1 | ssah:HSISS4_01633 | -
rxn06227_c: D-Alanine:poly(ribitol phosphate) ligase (AMP-forming) | D-Alanine + (Ribitol phosphate)n + ATP ⇌ O-D-Alanyl-poly(ribitol phosphate) + AMP + PPi + H+ | cytosol | 6.1.1.13 | ssr:SALIVB_0847 or ssah:HSISS4_01111 | -
rxn38070_c: ALAALAr | ATP + 2 D-Alanine → Ala-Ala + ADP + Phosphate + H+ | cytosol | 6.3.2.4 | ssah:HSISS4_01488 | -